Cardiolipin Biosynthesis CL(8:0/17:0/19:0/i-19:0) (SMP0302067)

Organism: Mus musculus
Category: Metabolite Pathway / Metabolic

Summary:
Cardiolipin (CL) is an important component of the inner mitochondrial membrane where it constitutes about 20% of the total lipid composition. It is essential for the optimal function of numerous enzymes that are involved in mitochondrial energy metabolism (Wikipedia). Cardiolipin biosynthesis occurs mainly in the mitochondria, but there also exists an alternative synthesis route for CDP-diacylglycerol that takes place in the endoplasmic reticulum. This second route may supplement this pathway. All membrane-localized enzymes are coloured dark green in the image. First, dihydroxyacetone phosphate (or glycerone phosphate) from glycolysis is used by the cytosolic enzyme glycerol-3-phosphate dehydrogenase [NAD(+)] to synthesize sn-glycerol 3-phosphate. Second, the mitochondrial outer membrane enzyme glycerol-3-phosphate acyltransferase esterifies an acyl-group to the sn-1 position of sn-glycerol 3-phosphate to form 1-acyl-sn-glycerol 3-phosphate (lysophosphatidic acid or LPA). Third, the enzyme 1-acyl-sn-glycerol-3-phosphate acyltransferase converts LPA into phosphatidic acid (PA or 1,2-diacyl-sn-glycerol 3-phosphate) by esterifying an acyl-group to the sn-2 position of the glycerol backbone. PA is then transferred to the inner mitochondrial membrane to continue cardiolipin synthesis. Fourth, magnesium-dependent phosphatidate cytidylyltransferase catalyzes the conversion of PA into CDP-diacylglycerol. Fifth, CDP-diacylglycerol--glycerol-3-phosphate 3-phosphatidyltransferase synthesizes phosphatidylglycerophosphate (PGP). Sixth, phosphatidylglycerophosphatase and protein-tyrosine phosphatase dephosphorylates PGP to form phosphatidylglycerol (PG). Last, cardiolipin synthase catalyzes the synthesis of cardiolipin by transferring a phosphatidyl group from a second CDP-diacylglycerol to PG. It requires a divalent metal cation cofactor.

References:
PMID 3027100, PMID 3755721, PMID 3015943, PMID 1721057, PMID 16682971, PMID 16141072